Organism: Bos taurus
Category: Metabolic
Propagated by homology from PW032848

Summary
A triglyceride (TG, triacylglycerol, TAG, or triacylglyceride) is an ester derived from glycerol and three fatty acids. Triglycerides are the main constituents of body fat in humans and other animals, as well as vegetable fat. They are also present in the blood to enable the bidirectional transference of adipose fat and blood glucose from the liver, and are a major component of human skin oils (Wikipedia). De novo biosynthesis of triglycerides is also known as the phosphatidic acid pathway, and it is mainly associated with the liver and adipose tissue. All membrane-localized enzymes are coloured dark green in the image. First, dihydroxyacetone phosphate (or glycerone phosphate) from glycolysis is used by the cytosolic enzyme glycerol-3-phosphate dehydrogenase [NAD(+)] to synthesize sn-glycerol 3-phosphate. Second, the mitochondrial outer membrane enzyme glycerol-3-phosphate acyltransferase esterifies an acyl-group to the sn-1 position of sn-glycerol 3-phosphate to form 1-acyl-sn-glycerol 3-phosphate (lysophosphatidic acid or LPA). The next three steps are localized to the endoplasmic reticulum membrane. The enzyme 1-acyl-sn-glycerol-3-phosphate acyltransferase converts LPA into phosphatidic acid (1,2-diacyl-sn-glycerol 3-phosphate) by esterifying an acyl-group to the sn-2 position of the glycerol backbone. Next, magnesium-dependent phosphatidate phosphatase catalyzes the conversion of phosphatidic acid into diacylglycerol. Last, the enzyme diacylglycerol O-acyltransferase synthesizes triacylglycerol from diacylglycerol and a fatty acyl-CoA.

Steps
1. NADH + Dihydroxyacetone phosphate + Hydrogen Ion => NAD + Glycerol 3-phosphate; catalyst: Glycerol-3-phosphate dehydrogenase [NAD(+)], cytoplasmic (GPD1)
2. Decanoyl-CoA + Glycerol 3-phosphate => Coenzyme A + LPA(10:0/0:0); catalyst: Dihydroxyacetone phosphate acyltransferase (GNPAT)
3. Transport: LPA(10:0/0:0) [Mitochondrial Outer Membrane] => LPA(10:0/0:0) [Endoplasmic Reticulum Membrane]
4. Anteisotridecanoyl-CoA + LPA(10:0/0:0) => Coenzyme A + PA(10:0/a-13:0); catalyst: 1-acyl-sn-glycerol-3-phosphate acyltransferase alpha (AGPAT1)
5. PA(10:0/a-13:0) + Water => DG(10:0/a-13:0/0:0) + Phosphate; catalyst: Lipin 1 (LPIN1)
6. DG(10:0/a-13:0/0:0) + Isodocosanoyl-CoA => Coenzyme A + TG(10:0/a-13:0/i-22:0); catalyst: Diacylglycerol O-acyltransferase 1 (DGAT1)

Linked pathways
Glycolysis via Dihydroxyacetone phosphate

Proteins
Glycerol-3-phosphate dehydrogenase [NAD(+)], cytoplasmic (GPD1, Q5EA88); Dihydroxyacetone phosphate acyltransferase (GNPAT, A4IF87); Lipin 1 (LPIN1, E1BPE8); Diacylglycerol O-acyltransferase 1 (DGAT1, Q8MK44); 1-acyl-sn-glycerol-3-phosphate acyltransferase alpha (AGPAT1, Q95JH2)

Metabolites
Anteisotridecanoyl-CoA; Coenzyme A; DG(10:0/a-13:0/0:0); Decanoyl-CoA; Dihydroxyacetone phosphate; Glycerol 3-phosphate; Hydrogen Ion; Isodocosanoyl-CoA; LPA(10:0/0:0); NAD; NADH; PA(10:0/a-13:0); Phosphate; TG(10:0/a-13:0/i-22:0); Water

References
PMID 8944226

Pathway: De Novo Triacylglycerol Biosynthesis TG(10:0/a-13:0/i-22:0) (SMP0108785, PW109828)